Biosynthesis of siderophore group nonribosomal peptides in Starkeya novella (strain ATCC 8093 / DSM 506 / CCM 1077 / IAM 12100 / NBRC 12443 / NCIB 9113)
Subsystem of Path2Models BMID000000140370, a genome-scale metabolic model of Starkeya novella (strain ATCC 8093 / DSM 506 / CCM 1077 / IAM 12100 / NBRC 12443 / NCIB 9113). It holds 4 reactions and 7 genes.
The model assigns no subsystems; reactions are grouped by the KEGG pathway of their KEGG reaction, so a group may be only a fragment of its pathway. Arrows are two-way because the pipeline did not curate directions.

reaction | equation | compartment | EC | gene rule | PMID
MNXR3070_i: chorismate hydroxymutase | chorismate(2-) ⇌ isochorismate(2-) | intracellular | 5.4.4.2, 5.4.99.6 | Snov_3334 or MetaCyc_GCS4_3375_MONOMER | -
MNXR9228_i: isochorismate pyruvate-lyase (salicylate-forming) | pyruvate + salicylate ⇌ isochorismate(2-) | intracellular | 4.2.99.21 | Snov_1527 | -
MNXR3071_i: Isochorismate pyruvate-hydrolase | H2O + isochorismate(2-) ⇌ 2,3-dihydroxy-2,3-dihydrobenzoate + pyruvate | intracellular | 3.3.2.1 | Snov_3332 or MetaCyc_GCS4_3373_MONOMER | -
MNXR1542_i: 2,3-dihydro-2,3-dihydroxybenzoate:NAD+ oxidoreductase | H(+) + NADH(2-) + 2,3-dihydroxybenzoate ⇌ 2,3-dihydroxy-2,3-dihydrobenzoate + NAD(+) | intracellular | 1.3.1.28 | Snov_3329 or MetaCyc_GCS4_3370_MONOMER | -